# Biosynthesis of unsaturated fatty acids - Porphyrobacter sp. HT-58-2
KEGG pathway phz01040
Organism: Porphyrobacter sp. HT-58-2 (Prokaryotes > Bacteria > Alphaproteobacteria > Porphyrobacter)
Derived from the reference map by orthology, which does not show that the pathway is active here.
Class: Metabolism > Lipid metabolism

Reactions
Palmitoyl-CoA => Hexadecanoic acid. Palmitoyl-CoA + H2O <=> CoA + Hexadecanoic acid (R01274, EC 3.1.2.2, 3.1.2.-). Catalysed by acyl-CoA thioesterase I: CHX26_13605; acyl-CoA thioesterase: CHX26_11035.

Compounds on the reference map, across all species
Palmitoyl-CoA; Arachidonate; Hexadecanoic acid; Stearoyl-CoA; Oleoyl-CoA; (9Z)-Octadecenoic acid; Oleoyl-[acyl-carrier protein]; Octadecanoic acid; Linoleate; Eicosanoyl-CoA; Linoleoyl-CoA; Arachidonyl-CoA; gamma-Linolenoyl-CoA; Dihomo-gamma-linolenate; 8,11,14-Eicosatrienoyl-CoA; Octadecanoyl-[acyl-carrier protein]; Hexadecanoyl-[acp]; Icosanoic acid; (6Z,9Z,12Z)-Octadecatrienoic acid; (9Z,12Z,15Z)-Octadecatrienoic acid; (5Z,8Z,11Z,14Z,17Z)-Icosapentaenoic acid; (4Z,7Z,10Z,13Z,16Z,19Z)-Docosahexaenoic acid; Docosanoic acid; Erucic acid; Tetracosanoic acid; (15Z)-Tetracosenoic acid; Linoleoyl-[acyl-carrier protein]; alpha-Linolenoyl-ACP; (9Z,12Z,15Z)-Octadecatrienoyl-CoA; (6Z,9Z,12Z,15Z)-Octadecatetraenoyl-CoA; (8Z,11Z,14Z,17Z)-Icosatetraenoyl-CoA; (5Z,8Z,11Z,14Z,17Z)-Icosapentaenoyl-CoA; (7Z,10Z,13Z,16Z,19Z)-Docosapentaenoyl-CoA; (9Z,12Z,15Z,18Z,21Z)-Tetracosapentaenoyl-CoA; (6Z,9Z,12Z,15Z,18Z,21Z)-Tetracosahexaenoyl-CoA; (4Z,7Z,10Z,13Z,16Z,19Z)-Docosahexaenoyl-CoA; (7Z,10Z,13Z,16Z)-Docosatetraenoyl-CoA; (9Z,12Z,15Z,18Z)-Tetracosatetraenoyl-CoA; (6Z,9Z,12Z,15Z,18Z)-Tetracosapentaenoyl-CoA; (4Z,7Z,10Z,13Z,16Z)-Docosapentaenoyl-CoA; (11Z,14Z,17Z)-Icosatrienoyl-CoA; (11Z,14Z)-Icosadienoyl-CoA; (7Z,10Z,13Z,16Z,19Z)-Docosapentaenoic acid; Icosatrienoic acid; Icosadienoic acid; Icosenoic acid; Adrenic acid; Docosanoyl-CoA; Tetracosanoyl-CoA; Icosenoyl-CoA; Docosenoyl-CoA; Tetracosenoyl-CoA; (13Z,16Z)-Docosadienoic acid; (13Z,16Z)-Docosadienoyl-CoA; Ximenoyl-CoA; Palmitoleoyl-CoA; Cerotoyl-CoA; Montanoyl-CoA; (6Z,9Z)-Octadecadienoyl-CoA; (8Z,11Z)-Icosadienoyl-CoA; (5Z,8Z,11Z)-Icosatrienoyl-CoA; (7Z,10Z,13Z)-Docosatrienoyl-CoA; Sapienoyl-CoA; cis-Vaccenoyl-CoA; Paullinoyl-CoA; (11Z,14Z,17Z,20Z,23Z)-Hexacosapentaenoyl-CoA; (13Z,16Z,19Z,22Z,25Z)-Octacosapentaenoyl-CoA; (8Z,11Z,14Z,17Z,20Z,23Z)-Hexacosahexaenoyl-CoA; (10Z,13Z,16Z,19Z,22Z,25Z)-Octacosahexaenoyl-CoA; (11Z,14Z,17Z,20Z)-Hexacosatetraenoyl-CoA; (13Z,16Z,19Z,22Z)-Octacosatetraenoyl-CoA; (8Z,11Z,14Z,17Z,20Z)-Hexacosapentaenoyl-CoA; (10Z,13Z,16Z,19Z,22Z)-Octacosapentaenoyl-CoA; (6Z,9Z)-Hexadecadienoyl-CoA
